One subsystem of halo_metacyc_kegg (Halo-GEM), a genome-scale metabolic model of an organism that the file does not name: 7 reactions and 8 genes.

- ATP + 2 D-alanine => ADP + D-alanyl-D-alanine + H+ + phosphate in the system. D-alaninemdashD-alanine ligase;D-alanine:D-alanine ligase;D-alanine--D-alanine ligase (EC 6.3.2.4), encoded by TD01GL002299.
- ATP + UDP-N-acetyl-alpha-D-muramoyl-L-alanyl-gamma-D-glutamyl-L-lysine + D-alanyl-D-alanine => ADP + UDP-N-acetyl-alpha-D-muramoyl-L-alanyl-gamma-D-glutamyl-L-lysyl-D-alanyl-D-alanine + H+ + phosphate in the system. UDP-N-acetylmuramoyl-tripeptide--D-alanyl-D-alanine ligase (EC 6.3.2.10), encoded by TD01GL002305 or TD01GL002617.
- L-glutamate <=> D-glutamate in the system. glutamate racemase (EC 5.1.1.3), encoded by TD01GL001117.
- ATP + UDP-N-acetyl-alpha-D-muramoyl-L-alanine + D-glutamate => ADP + H+ + phosphate + UDP-N-acetyl-alpha-D-muramoyl-L-alanyl-D-glutamate in the system. UDP-N-acetylmuramoylalanine--D-glutamate ligase;UDP-N-acetylmuramoyl-L-alaninemdashD-glutamate ligase (EC 6.3.2.9), encoded by TD01GL002303.
- phosphoenolpyruvate + UDP-N-acetyl-alpha-D-glucosamine => phosphate + UDP-N-acetyl-alpha-D-glucosamine-enolpyruvate in the system. UDP-N-acetylglucosamine enolpyruvyl transferase;UDP-N-acetylglucosamine 1-carboxyvinyltransferase (EC 2.5.1.7), encoded by TD01GL002329.
- NADPH + H+ + UDP-N-acetyl-alpha-D-glucosamine-enolpyruvate => NADP+ + UDP-N-acetyl-alpha-D-muramate in the system. UDP-N-acetylenolpyruvoylglucosamine reductase;UDP-N-acetylenolpyruvylglucosamine reductase (EC 1.3.1.98), encoded by TD01GL002278.
- ATP + L-alanine + UDP-N-acetyl-alpha-D-muramate => ADP + UDP-N-acetyl-alpha-D-muramoyl-L-alanine + H+ + phosphate in the system. UDP-N-acetylmuramoyl--L-alanine ligase;UDP-N-acetylmuramate--L-alanine ligase;UDP-N-acetylmuramatemdashL-alanine ligase (EC 6.3.2.8), encoded by TD01GL002300.

Subsystem: UDP-N-acetylmuramoyl-pentapeptide biosynthesis II (lysine-containing)